Pyrimidine metabolism in Acaryochloris sp. CCMEE 5410
Subsystem of Acaryochloris_sp__CCMEE_5410_SEED_model (sandialabs/RetSynth), a genome-scale metabolic model of Acaryochloris sp. CCMEE 5410. It holds 30 reactions and 33 genes.
The model file names no subsystems; reactions are grouped by the subsystem or pathway that their identifiers have in BiGG, VMH, KEGG or MetaCyc, so a group may be only a fragment of its pathway.

reaction | equation | compartment | EC | gene rule | PMID
Cytosine aminohydrolase | Cytosine + H+ + H2O → Uracil + NH3 | cytosol_0 | 3.5.4.1 | kb|g.735.peg.4612 | -
Uracil hydro-lyase (adding D-ribose 5-phosphate) | Uracil + ribose-5-phosphate → H2O + Pseudouridine 5'-phosphate | cytosol_0 | 4.2.1.70 | (kb|g.735.peg.6451 and kb|g.735.peg.552) or unknown genes and kb|g.735.peg.1912 and (kb|g.735.peg.5153 or kb|g.735.peg.1838) and unknown genes | -
Uridine:orthophosphate ribosyltransferase | Uridine + H+ + Phosphate ⇌ Ribose 1-phosphate + Uracil | cytosol_0 | 2.4.2.2 | kb|g.735.peg.6488 | -
ATP:nucleoside-diphosphate phosphatransferase | ATP + UDP ⇌ UTP + ADP | cytosol_0 | 2.7.4.6 | kb|g.735.peg.884 | -
UTP:ammonia ligase(ADP-forming) | ATP + NH3 + UTP ⇌ 2 H+ + Phosphate + ADP + CTP | cytosol_0 | 6.3.4.2 | kb|g.735.peg.5778 | -
ATP:nucleoside-diphosphate phosphatransferase | ATP + CDP ⇌ ADP + CTP | cytosol_0 | 2.7.4.6 | kb|g.735.peg.884 | -
CTP aminohydrolase | H+ + H2O + CTP → NH3 + UTP | cytosol_0 | 3.5.4.13 | kb|g.735.peg.3799 | -
UTP:ammonia ligase(ADP-forming) | ATP + H2O + UTP + L-Glutamine → 2 H+ + Phosphate + L-Glutamate + ADP + CTP | cytosol_0 | 6.3.4.2 | kb|g.735.peg.5778 | -
P1,P4-Bis(5'-nucleosyl)-tetraphosphate nucleotidohydrolase | H2O + UppppU → UMP + UTP | cytosol_0 | 3.6.1.17 | kb|g.735.peg.1715 | -
ATP:nucleoside-phosphate phosphotransferase | UMP + ATP ⇌ UDP + ADP | cytosol_0 | 2.7.4.14 | kb|g.735.peg.4417 | -
ATP:CMP phosphotransferase | ATP + dCMP ⇌ dCDP + ADP | cytosol_0 | 2.7.4.14 | kb|g.735.peg.3893 | -
ATP:nucleoside-diphosphate phosphatransferase | ATP + dCDP ⇌ dCTP + ADP | cytosol_0 | 2.7.4.6 | kb|g.735.peg.884 | -
dCTP aminohydrolase | H+ + H2O + dCTP → dUTP + NH3 | cytosol_0 | 3.5.4.13 | kb|g.735.peg.3799 | -
ATP:nucleoside-diphosphate phosphatransferase | ATP + dUDP ⇌ dUTP + ADP | cytosol_0 | 2.7.4.6 | kb|g.735.peg.884 | -
dUTP nucleotidohydrolase | dUTP + H2O → PPi + dUMP | cytosol_0 | 3.6.1.23 | kb|g.735.peg.717 | -
5'-nucleotidase (dUMP) | H2O + dUMP → Deoxyuridine + H+ + Phosphate | cytosol_0 | 3.1.3.5 | kb|g.735.peg.3911 or kb|g.735.peg.1446 | -
ATP:dTMP phosphotransferase | ATP + dUMP ⇌ dUDP + ADP | cytosol_0 | 2.7.4.9 | kb|g.735.peg.4417 | -
(S)-Dihydroorotate:oxygen oxidoreductase | S-Dihydroorotate + O2 → Orotate + H2O2 | cytosol_0 | 1.3.99.11 | kb|g.735.peg.3391 | -
Orotidine-5'-phosphate:pyrophosphate phosphoribosyltransferase | Orotate + PRPP → PPi + Orotidylic acid | cytosol_0 | 2.4.2.10 | kb|g.735.peg.1517 | -
Orotidine-5'-phosphate carboxy-lyase | H+ + Orotidylic acid → UMP + CO2 | cytosol_0 | 4.1.1.23 | kb|g.735.peg.3127 | -
ATP:dTMP phosphotransferase | ATP + dTMP ⇌ dTDP + ADP | cytosol_0 | 2.7.4.9 | kb|g.735.peg.4453 or kb|g.735.peg.1016 | -
ATP:nucleoside-diphosphate phosphatransferase | ATP + dTDP ⇌ TTP + ADP | cytosol_0 | 2.7.4.6 | kb|g.735.peg.884 | -
ATP:CMP phosphotransferase | ATP + CMP ⇌ CDP + ADP | cytosol_0 | 2.7.4.14 | kb|g.735.peg.3893 | -
2'-Deoxycytidine diphosphate:oxidized-thioredoxin 2'-oxidoreductase | CDP + trdrd → trdox + H2O + dCDP | cytosol_0 | 1.17.4.1 | unknown gene | -
TRDR | trdox + H+ + NADPH ⇌ NADP + trdrd | cytosol_0 | 1.8.1.9 | kb|g.735.peg.5294 or kb|g.735.peg.6045 or kb|g.735.peg.2169 or kb|g.735.peg.1050 or kb|g.735.peg.3811 or kb|g.735.peg.4822 | -
5-Methylcytosine aminohydrolase | H+ + 5-Methylcytosine + H2O → Thymine + NH3 | cytosol_0 | 3.5.4.1 | kb|g.735.peg.4612 | -
(S)-Dihydroorotate amidohydrolase | H2O + S-Dihydroorotate ⇌ H+ + N-Carbamoyl-L-aspartate | cytosol_0 | 3.5.2.3 | kb|g.735.peg.258 or kb|g.735.peg.2325 | -
Carbon-dioxide:L-glutamine amido-ligase (ADP-forming, | 2 ATP + H2O + L-Glutamine + H2CO3 → H+ + Phosphate + Carbamoylphosphate + L-Glutamate + 2 ADP | cytosol_0 | 6.3.5.5 | kb|g.735.peg.4700 and (kb|g.735.peg.5440 or kb|g.735.peg.2525) | -
Carbamoyl-phosphate:L-aspartate carbamoyltransferase | L-Aspartate + Carbamoylphosphate → 2 H+ + Phosphate + N-Carbamoyl-L-aspartate | cytosol_0 | 2.1.3.2 | kb|g.735.peg.1893 | -
ITP:cytidine 5'-phosphotransferase | Cytidine + ITP ⇌ IDP + CMP | cytosol_0 | 2.7.1.48 | kb|g.735.peg.3893 | -

Genes: kb|g.735.peg.884, kb|g.735.peg.1893, kb|g.735.peg.3127, kb|g.735.peg.4612, kb|g.735.peg.1715, kb|g.735.peg.717, kb|g.735.peg.3893, kb|g.735.peg.5778, kb|g.735.peg.6451, kb|g.735.peg.552, kb|g.735.peg.1912, kb|g.735.peg.5153, kb|g.735.peg.1838, kb|g.735.peg.3391, kb|g.735.peg.4453, kb|g.735.peg.1016, kb|g.735.peg.258, kb|g.735.peg.2325, kb|g.735.peg.3799, kb|g.735.peg.3911, kb|g.735.peg.1446, kb|g.735.peg.4700, kb|g.735.peg.5440, kb|g.735.peg.2525, kb|g.735.peg.6488, kb|g.735.peg.4417, kb|g.735.peg.5294, kb|g.735.peg.6045, kb|g.735.peg.2169, kb|g.735.peg.1050, kb|g.735.peg.3811, kb|g.735.peg.4822, kb|g.735.peg.1517